One subsystem of pairedModel_6B07_Kbase.sbml_C1R06_Kbase (ashi198/FBA_analysis), a genome-scale metabolic model of an organism or community that the file does not name: 195 reactions.
The model file names no subsystems; reactions are grouped by the subsystem or pathway that their identifiers have in BiGG, VMH, KEGG or MetaCyc, so a group may be only a fragment of its pathway.

- H plus [extracellular space] <-> H+ [compartment u]. 6B07_Kbase.sbml_IEX_cpd00067[u]tr, no gene assigned.
- Adenosine [extracellular space] <-> Adenosine [compartment u]. 6B07_Kbase.sbml_IEX_cpd00182[u]tr, no gene assigned.
- Fumarate [extracellular space] <-> Fumarate [compartment u]. 6B07_Kbase.sbml_IEX_cpd00106[u]tr, no gene assigned.
- Fumarate [extracellular space] <-> Fumarate [compartment u]. C1R06_Kbase.sbml_IEX_cpd00106[u]tr, no gene assigned.
- Nitrite [extracellular space] <-> Nitrite [compartment u]. 6B07_Kbase.sbml_IEX_cpd00075[u]tr, no gene assigned.
- Succinate [extracellular space] <-> Succinate [compartment u]. 6B07_Kbase.sbml_IEX_cpd00036[u]tr, no gene assigned.
- Succinate [extracellular space] <-> Succinate [compartment u]. C1R06_Kbase.sbml_IEX_cpd00036[u]tr, no gene assigned.
- Pb [extracellular space] <-> Pb [compartment u]. 6B07_Kbase.sbml_IEX_cpd04097[u]tr, no gene assigned.
- Pb [extracellular space] <-> Pb [compartment u]. C1R06_Kbase.sbml_IEX_cpd04097[u]tr, no gene assigned.
- Deoxyuridine [extracellular space] <-> Deoxyuridine [compartment u]. 6B07_Kbase.sbml_IEX_cpd00412[u]tr, no gene assigned.
- PPi [extracellular space] <-> PPi [compartment u]. 6B07_Kbase.sbml_IEX_cpd00012[u]tr, no gene assigned.
- Cd2 plus [extracellular space] <-> Cd2+ [compartment u]. 6B07_Kbase.sbml_IEX_cpd01012[u]tr, no gene assigned.
- Cd2 plus [extracellular space] <-> Cd2+ [compartment u]. C1R06_Kbase.sbml_IEX_cpd01012[u]tr, no gene assigned.
- Cbl [extracellular space] <-> Cbl [compartment u]. 6B07_Kbase.sbml_IEX_cpd00635[u]tr, no gene assigned.
- Cbl [extracellular space] <-> Cbl [compartment u]. C1R06_Kbase.sbml_IEX_cpd00635[u]tr, no gene assigned.
- Inosine [extracellular space] <-> Inosine [compartment u]. 6B07_Kbase.sbml_IEX_cpd00246[u]tr, no gene assigned.
- Inosine [extracellular space] <-> Inosine [compartment u]. C1R06_Kbase.sbml_IEX_cpd00246[u]tr, no gene assigned.
- H2O [extracellular space] <-> H2O [compartment u]. 6B07_Kbase.sbml_IEX_cpd00001[u]tr, no gene assigned.
- Cytidine [extracellular space] <-> Cytidine [compartment u]. 6B07_Kbase.sbml_IEX_cpd00367[u]tr, no gene assigned.
- Cytidine [extracellular space] <-> Cytidine [compartment u]. C1R06_Kbase.sbml_IEX_cpd00367[u]tr, no gene assigned.
- Cu2 plus [extracellular space] <-> Cu2+ [compartment u]. 6B07_Kbase.sbml_IEX_cpd00058[u]tr, no gene assigned.
- Cu2 plus [extracellular space] <-> Cu2+ [compartment u]. C1R06_Kbase.sbml_IEX_cpd00058[u]tr, no gene assigned.
- Thymidine [extracellular space] <-> Thymidine [compartment u]. 6B07_Kbase.sbml_IEX_cpd00184[u]tr, no gene assigned.
- Thymidine [extracellular space] <-> Thymidine [compartment u]. C1R06_Kbase.sbml_IEX_cpd00184[u]tr, no gene assigned.
- GLCN [extracellular space] <-> GLCN [compartment u]. 6B07_Kbase.sbml_IEX_cpd00222[u]tr, no gene assigned.
- NH3 [extracellular space] <-> NH3 [compartment u]. 6B07_Kbase.sbml_IEX_cpd00013[u]tr, no gene assigned.
- K plus [extracellular space] <-> K+ [compartment u]. 6B07_Kbase.sbml_IEX_cpd00205[u]tr, no gene assigned.
- Nicotinamide ribonucleotide [extracellular space] <-> Nicotinamide ribonucleotide [compartment u]. 6B07_Kbase.sbml_IEX_cpd00355[u]tr, no gene assigned.
- Glycerol [extracellular space] <-> Glycerol [compartment u]. 6B07_Kbase.sbml_IEX_cpd00100[u]tr, no gene assigned.
- Phosphate [extracellular space] <-> Phosphate [compartment u]. 6B07_Kbase.sbml_IEX_cpd00009[u]tr, no gene assigned.
- Deoxyadenosine [extracellular space] <-> Deoxyadenosine [compartment u]. 6B07_Kbase.sbml_IEX_cpd00438[u]tr, no gene assigned.
- Deoxyadenosine [extracellular space] <-> Deoxyadenosine [compartment u]. C1R06_Kbase.sbml_IEX_cpd00438[u]tr, no gene assigned.
- Uridine [extracellular space] <-> Uridine [compartment u]. 6B07_Kbase.sbml_IEX_cpd00249[u]tr, no gene assigned.
- Uridine [extracellular space] <-> Uridine [compartment u]. C1R06_Kbase.sbml_IEX_cpd00249[u]tr, no gene assigned.
- Deoxycytidine [extracellular space] <-> Deoxycytidine [compartment u]. 6B07_Kbase.sbml_IEX_cpd00654[u]tr, no gene assigned.
- Xylose [extracellular space] <-> Xylose [compartment u]. 6B07_Kbase.sbml_IEX_cpd00154[u]tr, no gene assigned.
- L Aspartate [extracellular space] <-> L-Aspartate [compartment u]. 6B07_Kbase.sbml_IEX_cpd00041[u]tr, no gene assigned.
- L Aspartate [extracellular space] <-> L-Aspartate [compartment u]. C1R06_Kbase.sbml_IEX_cpd00041[u]tr, no gene assigned.
- L Alanine [extracellular space] <-> L-Alanine [compartment u]. 6B07_Kbase.sbml_IEX_cpd00035[u]tr, no gene assigned.
- L Alanine [extracellular space] <-> L-Alanine [compartment u]. C1R06_Kbase.sbml_IEX_cpd00035[u]tr, no gene assigned.
- Deoxyguanosine [extracellular space] <-> Deoxyguanosine [compartment u]. 6B07_Kbase.sbml_IEX_cpd00277[u]tr, no gene assigned.
- Deoxyinosine [extracellular space] <-> Deoxyinosine [compartment u]. 6B07_Kbase.sbml_IEX_cpd03279[u]tr, no gene assigned.
- D Alanine [extracellular space] <-> D-Alanine [compartment u]. 6B07_Kbase.sbml_IEX_cpd00117[u]tr, no gene assigned.
- D Alanine [extracellular space] <-> D-Alanine [compartment u]. C1R06_Kbase.sbml_IEX_cpd00117[u]tr, no gene assigned.
- Glycine [extracellular space] <-> Glycine [compartment u]. 6B07_Kbase.sbml_IEX_cpd00033[u]tr, no gene assigned.
- Glycine [extracellular space] <-> Glycine [compartment u]. C1R06_Kbase.sbml_IEX_cpd00033[u]tr, no gene assigned.
- Na plus [extracellular space] <-> Na+ [compartment u]. 6B07_Kbase.sbml_IEX_cpd00971[u]tr, no gene assigned.
- D Galactonate [extracellular space] <-> D-Galactonate [compartment u]. 6B07_Kbase.sbml_IEX_cpd00653[u]tr, no gene assigned.
- Mg [extracellular space] <-> Mg [compartment u]. 6B07_Kbase.sbml_IEX_cpd00254[u]tr, no gene assigned.
- Mg [extracellular space] <-> Mg [compartment u]. C1R06_Kbase.sbml_IEX_cpd00254[u]tr, no gene assigned.
- Fe2 plus [extracellular space] <-> Fe2+ [compartment u]. 6B07_Kbase.sbml_IEX_cpd10515[u]tr, no gene assigned.
- Fe2 plus [extracellular space] <-> Fe2+ [compartment u]. C1R06_Kbase.sbml_IEX_cpd10515[u]tr, no gene assigned.
- fe3 [extracellular space] <-> fe3 [compartment u]. 6B07_Kbase.sbml_IEX_cpd10516[u]tr, no gene assigned.
- fe3 [extracellular space] <-> fe3 [compartment u]. C1R06_Kbase.sbml_IEX_cpd10516[u]tr, no gene assigned.
- Mn2 plus [extracellular space] <-> Mn2+ [compartment u]. 6B07_Kbase.sbml_IEX_cpd00030[u]tr, no gene assigned.
- Mn2 plus [extracellular space] <-> Mn2+ [compartment u]. C1R06_Kbase.sbml_IEX_cpd00030[u]tr, no gene assigned.
- Co2 plus [extracellular space] <-> Co2+ [compartment u]. 6B07_Kbase.sbml_IEX_cpd00149[u]tr, no gene assigned.
- Co2 plus [extracellular space] <-> Co2+ [compartment u]. C1R06_Kbase.sbml_IEX_cpd00149[u]tr, no gene assigned.
- Hg2 plus [extracellular space] <-> Hg2+ [compartment u]. 6B07_Kbase.sbml_IEX_cpd00531[u]tr, no gene assigned.
- Hg2 plus [extracellular space] <-> Hg2+ [compartment u]. C1R06_Kbase.sbml_IEX_cpd00531[u]tr, no gene assigned.
- Nitrate [extracellular space] <-> Nitrate [compartment u]. 6B07_Kbase.sbml_IEX_cpd00209[u]tr, no gene assigned.
- L Glutamate [extracellular space] <-> L-Glutamate [compartment u]. 6B07_Kbase.sbml_IEX_cpd00023[u]tr, no gene assigned.
- L Glutamate [extracellular space] <-> L-Glutamate [compartment u]. C1R06_Kbase.sbml_IEX_cpd00023[u]tr, no gene assigned.
- L Fucose [extracellular space] <-> L-Fucose [compartment u]. 6B07_Kbase.sbml_IEX_cpd00751[u]tr, no gene assigned.
- Sulfate [extracellular space] <-> Sulfate [compartment u]. 6B07_Kbase.sbml_IEX_cpd00048[u]tr, no gene assigned.
- Sulfate [extracellular space] <-> Sulfate [compartment u]. C1R06_Kbase.sbml_IEX_cpd00048[u]tr, no gene assigned.
- O2 [extracellular space] <-> O2 [compartment u]. 6B07_Kbase.sbml_IEX_cpd00007[u]tr, no gene assigned.
- Vitamin B12 [extracellular space] <-> Vitamin B12 [compartment u]. 6B07_Kbase.sbml_IEX_cpd03424[u]tr, no gene assigned.
- Vitamin B12 [extracellular space] <-> Vitamin B12 [compartment u]. C1R06_Kbase.sbml_IEX_cpd03424[u]tr, no gene assigned.
- Methanol [extracellular space] <-> Methanol [compartment u]. 6B07_Kbase.sbml_IEX_cpd00116[u]tr, no gene assigned.
- Methanol [extracellular space] <-> Methanol [compartment u]. C1R06_Kbase.sbml_IEX_cpd00116[u]tr, no gene assigned.
- CO2 [extracellular space] <-> CO2 [compartment u]. 6B07_Kbase.sbml_IEX_cpd00011[u]tr, no gene assigned.
- Calomide [extracellular space] <-> Calomide [compartment u]. 6B07_Kbase.sbml_IEX_cpd00166[u]tr, no gene assigned.
- Calomide [extracellular space] <-> Calomide [compartment u]. C1R06_Kbase.sbml_IEX_cpd00166[u]tr, no gene assigned.
- Enterobactin [extracellular space] <-> Enterobactin [compartment u]. 6B07_Kbase.sbml_IEX_cpd03453[u]tr, no gene assigned.
- Enterobactin [extracellular space] <-> Enterobactin [compartment u]. C1R06_Kbase.sbml_IEX_cpd03453[u]tr, no gene assigned.
- Fe enterochlin [extracellular space] <-> Fe-enterochlin [compartment u]. 6B07_Kbase.sbml_IEX_cpd03726[u]tr, no gene assigned.
- Fe enterochlin [extracellular space] <-> Fe-enterochlin [compartment u]. C1R06_Kbase.sbml_IEX_cpd03726[u]tr, no gene assigned.
- Folate [extracellular space] <-> Folate [compartment u]. 6B07_Kbase.sbml_IEX_cpd00393[u]tr, no gene assigned.
- Folate [extracellular space] <-> Folate [compartment u]. C1R06_Kbase.sbml_IEX_cpd00393[u]tr, no gene assigned.
- L Lysine [extracellular space] <-> L-Lysine [compartment u]. 6B07_Kbase.sbml_IEX_cpd00039[u]tr, no gene assigned.
- L Lysine [extracellular space] <-> L-Lysine [compartment u]. C1R06_Kbase.sbml_IEX_cpd00039[u]tr, no gene assigned.
- Niacin [extracellular space] <-> Niacin [compartment u]. 6B07_Kbase.sbml_IEX_cpd00218[u]tr, no gene assigned.
- Niacin [extracellular space] <-> Niacin [compartment u]. C1R06_Kbase.sbml_IEX_cpd00218[u]tr, no gene assigned.
- Spermidine [extracellular space] <-> Spermidine [compartment u]. 6B07_Kbase.sbml_IEX_cpd00264[u]tr, no gene assigned.
- Spermidine [extracellular space] <-> Spermidine [compartment u]. C1R06_Kbase.sbml_IEX_cpd00264[u]tr, no gene assigned.
- S Adenosyl L methionine [extracellular space] <-> S-Adenosyl-L-methionine [compartment u]. 6B07_Kbase.sbml_IEX_cpd00017[u]tr, no gene assigned.
- S Adenosyl L methionine [extracellular space] <-> S-Adenosyl-L-methionine [compartment u]. C1R06_Kbase.sbml_IEX_cpd00017[u]tr, no gene assigned.
- BIOT [extracellular space] <-> BIOT [compartment u]. 6B07_Kbase.sbml_IEX_cpd00104[u]tr, no gene assigned.
- BIOT [extracellular space] <-> BIOT [compartment u]. C1R06_Kbase.sbml_IEX_cpd00104[u]tr, no gene assigned.
- Heme [extracellular space] <-> Heme [compartment u]. 6B07_Kbase.sbml_IEX_cpd00028[u]tr, no gene assigned.
- Heme [extracellular space] <-> Heme [compartment u]. C1R06_Kbase.sbml_IEX_cpd00028[u]tr, no gene assigned.
- L Isoleucine [extracellular space] <-> L-Isoleucine [compartment u]. 6B07_Kbase.sbml_IEX_cpd00322[u]tr, no gene assigned.
- L Isoleucine [extracellular space] <-> L-Isoleucine [compartment u]. C1R06_Kbase.sbml_IEX_cpd00322[u]tr, no gene assigned.
- L Methionine [extracellular space] <-> L-Methionine [compartment u]. 6B07_Kbase.sbml_IEX_cpd00060[u]tr, no gene assigned.
- L Methionine [extracellular space] <-> L-Methionine [compartment u]. C1R06_Kbase.sbml_IEX_cpd00060[u]tr, no gene assigned.
- Riboflavin [extracellular space] <-> Riboflavin [compartment u]. 6B07_Kbase.sbml_IEX_cpd00220[u]tr, no gene assigned.
- Riboflavin [extracellular space] <-> Riboflavin [compartment u]. C1R06_Kbase.sbml_IEX_cpd00220[u]tr, no gene assigned.
- L Valine [extracellular space] <-> L-Valine [compartment u]. 6B07_Kbase.sbml_IEX_cpd00156[u]tr, no gene assigned.
- L Valine [extracellular space] <-> L-Valine [compartment u]. C1R06_Kbase.sbml_IEX_cpd00156[u]tr, no gene assigned.
- L Glutamine [extracellular space] <-> L-Glutamine [compartment u]. 6B07_Kbase.sbml_IEX_cpd00053[u]tr, no gene assigned.
- L Glutamine [extracellular space] <-> L-Glutamine [compartment u]. C1R06_Kbase.sbml_IEX_cpd00053[u]tr, no gene assigned.
- L Proline [extracellular space] <-> L-Proline [compartment u]. 6B07_Kbase.sbml_IEX_cpd00129[u]tr, no gene assigned.
- L Proline [extracellular space] <-> L-Proline [compartment u]. C1R06_Kbase.sbml_IEX_cpd00129[u]tr, no gene assigned.
- L Arginine [extracellular space] <-> L-Arginine [compartment u]. 6B07_Kbase.sbml_IEX_cpd00051[u]tr, no gene assigned.
- L Arginine [extracellular space] <-> L-Arginine [compartment u]. C1R06_Kbase.sbml_IEX_cpd00051[u]tr, no gene assigned.
- Putrescine [extracellular space] <-> Putrescine [compartment u]. 6B07_Kbase.sbml_IEX_cpd00118[u]tr, no gene assigned.
- Putrescine [extracellular space] <-> Putrescine [compartment u]. C1R06_Kbase.sbml_IEX_cpd00118[u]tr, no gene assigned.
- L Cysteine [extracellular space] <-> L-Cysteine [compartment u]. 6B07_Kbase.sbml_IEX_cpd00084[u]tr, no gene assigned.
- L Cysteine [extracellular space] <-> L-Cysteine [compartment u]. C1R06_Kbase.sbml_IEX_cpd00084[u]tr, no gene assigned.
- L Threonine [extracellular space] <-> L-Threonine [compartment u]. 6B07_Kbase.sbml_IEX_cpd00161[u]tr, no gene assigned.
- L Threonine [extracellular space] <-> L-Threonine [compartment u]. C1R06_Kbase.sbml_IEX_cpd00161[u]tr, no gene assigned.
- L Serine [extracellular space] <-> L-Serine [compartment u]. 6B07_Kbase.sbml_IEX_cpd00054[u]tr, no gene assigned.
- L Serine [extracellular space] <-> L-Serine [compartment u]. C1R06_Kbase.sbml_IEX_cpd00054[u]tr, no gene assigned.
- PAN [extracellular space] <-> PAN [compartment u]. 6B07_Kbase.sbml_IEX_cpd00644[u]tr, no gene assigned.
- PAN [extracellular space] <-> PAN [compartment u]. C1R06_Kbase.sbml_IEX_cpd00644[u]tr, no gene assigned.
- L Phenylalanine [extracellular space] <-> L-Phenylalanine [compartment u]. 6B07_Kbase.sbml_IEX_cpd00066[u]tr, no gene assigned.
- L Phenylalanine [extracellular space] <-> L-Phenylalanine [compartment u]. C1R06_Kbase.sbml_IEX_cpd00066[u]tr, no gene assigned.
- L Leucine [extracellular space] <-> L-Leucine [compartment u]. 6B07_Kbase.sbml_IEX_cpd00107[u]tr, no gene assigned.
- L Leucine [extracellular space] <-> L-Leucine [compartment u]. C1R06_Kbase.sbml_IEX_cpd00107[u]tr, no gene assigned.
- L Asparagine [extracellular space] <-> L-Asparagine [compartment u]. 6B07_Kbase.sbml_IEX_cpd00132[u]tr, no gene assigned.
- L Asparagine [extracellular space] <-> L-Asparagine [compartment u]. C1R06_Kbase.sbml_IEX_cpd00132[u]tr, no gene assigned.
- L Histidine [extracellular space] <-> L-Histidine [compartment u]. 6B07_Kbase.sbml_IEX_cpd00119[u]tr, no gene assigned.
- L Histidine [extracellular space] <-> L-Histidine [compartment u]. C1R06_Kbase.sbml_IEX_cpd00119[u]tr, no gene assigned.
- L Tyrosine [extracellular space] <-> L-Tyrosine [compartment u]. 6B07_Kbase.sbml_IEX_cpd00069[u]tr, no gene assigned.
- L Tyrosine [extracellular space] <-> L-Tyrosine [compartment u]. C1R06_Kbase.sbml_IEX_cpd00069[u]tr, no gene assigned.
- L Tryptophan [extracellular space] <-> L-Tryptophan [compartment u]. 6B07_Kbase.sbml_IEX_cpd00065[u]tr, no gene assigned.
- L Tryptophan [extracellular space] <-> L-Tryptophan [compartment u]. C1R06_Kbase.sbml_IEX_cpd00065[u]tr, no gene assigned.
- Pyridoxal [extracellular space] <-> Pyridoxal [compartment u]. 6B07_Kbase.sbml_IEX_cpd00215[u]tr, no gene assigned.
- Pyridoxal [extracellular space] <-> Pyridoxal [compartment u]. C1R06_Kbase.sbml_IEX_cpd00215[u]tr, no gene assigned.
- Thiamin [extracellular space] <-> Thiamin [compartment u]. 6B07_Kbase.sbml_IEX_cpd00305[u]tr, no gene assigned.
- Thiamin [extracellular space] <-> Thiamin [compartment u]. C1R06_Kbase.sbml_IEX_cpd00305[u]tr, no gene assigned.
- L Lactate [extracellular space] <-> L-Lactate [compartment u]. 6B07_Kbase.sbml_IEX_cpd00159[u]tr, no gene assigned.
- L Lactate [extracellular space] <-> L-Lactate [compartment u]. C1R06_Kbase.sbml_IEX_cpd00159[u]tr, no gene assigned.
- D Glucose [extracellular space] <-> D-Glucose [compartment u]. 6B07_Kbase.sbml_IEX_cpd00027[u]tr, no gene assigned.
- D Glucose [extracellular space] <-> D-Glucose [compartment u]. C1R06_Kbase.sbml_IEX_cpd00027[u]tr, no gene assigned.
- Ca2 plus [extracellular space] <-> Ca2+ [compartment u]. 6B07_Kbase.sbml_IEX_cpd00063[u]tr, no gene assigned.
- Ca2 plus [extracellular space] <-> Ca2+ [compartment u]. C1R06_Kbase.sbml_IEX_cpd00063[u]tr, no gene assigned.
- Zn2 plus [extracellular space] <-> Zn2+ [compartment u]. 6B07_Kbase.sbml_IEX_cpd00034[u]tr, no gene assigned.
- Zn2 plus [extracellular space] <-> Zn2+ [compartment u]. C1R06_Kbase.sbml_IEX_cpd00034[u]tr, no gene assigned.
- 1 2 Diacyl sn glycerol dioctadecanoyl [extracellular space] <-> 1,2-Diacyl-sn-glycerol dioctadecanoyl [compartment u]. 6B07_Kbase.sbml_IEX_cpd15311[u]tr, no gene assigned.
- 1 2 Diacyl sn glycerol dioctadecanoyl [extracellular space] <-> 1,2-Diacyl-sn-glycerol dioctadecanoyl [compartment u]. C1R06_Kbase.sbml_IEX_cpd15311[u]tr, no gene assigned.
- Cl [extracellular space] <-> Cl- [compartment u]. 6B07_Kbase.sbml_IEX_cpd00099[u]tr, no gene assigned.
- Cl [extracellular space] <-> Cl- [compartment u]. C1R06_Kbase.sbml_IEX_cpd00099[u]tr, no gene assigned.
- H plus [extracellular space] <-> H+ [compartment u]. C1R06_Kbase.sbml_IEX_cpd00067[u]tr, no gene assigned.
- Ornithine [extracellular space] <-> Ornithine [compartment u]. C1R06_Kbase.sbml_IEX_cpd00064[u]tr, no gene assigned.
- PPi [extracellular space] <-> PPi [compartment u]. C1R06_Kbase.sbml_IEX_cpd00012[u]tr, no gene assigned.
- Salicin [extracellular space] <-> Salicin [compartment u]. C1R06_Kbase.sbml_IEX_cpd01030[u]tr, no gene assigned.
- Na plus [extracellular space] <-> Na+ [compartment u]. C1R06_Kbase.sbml_IEX_cpd00971[u]tr, no gene assigned.
- GLUM [extracellular space] <-> GLUM [compartment u]. C1R06_Kbase.sbml_IEX_cpd00276[u]tr, no gene assigned.
- D Fructose [extracellular space] <-> D-Fructose [compartment u]. C1R06_Kbase.sbml_IEX_cpd00082[u]tr, no gene assigned.
- Glycerol 3 phosphate [extracellular space] <-> Glycerol-3-phosphate [compartment u]. C1R06_Kbase.sbml_IEX_cpd00080[u]tr, no gene assigned.
- H2O [extracellular space] <-> H2O [compartment u]. C1R06_Kbase.sbml_IEX_cpd00001[u]tr, no gene assigned.
- Urea [extracellular space] <-> Urea [compartment u]. C1R06_Kbase.sbml_IEX_cpd00073[u]tr, no gene assigned.
- D Mannitol [extracellular space] <-> D-Mannitol [compartment u]. C1R06_Kbase.sbml_IEX_cpd00314[u]tr, no gene assigned.
- Cys Gly [extracellular space] <-> Cys-Gly [compartment u]. C1R06_Kbase.sbml_IEX_cpd01017[u]tr, no gene assigned.
- NH3 [extracellular space] <-> NH3 [compartment u]. C1R06_Kbase.sbml_IEX_cpd00013[u]tr, no gene assigned.
- Ni2 plus [extracellular space] <-> Ni2+ [compartment u]. C1R06_Kbase.sbml_IEX_cpd00244[u]tr, no gene assigned.
- hexanesulfonate [extracellular space] <-> hexanesulfonate [compartment u]. C1R06_Kbase.sbml_IEX_cpd11578[u]tr, no gene assigned.
- Maltose [extracellular space] <-> Maltose [compartment u]. C1R06_Kbase.sbml_IEX_cpd00179[u]tr, no gene assigned.
- K plus [extracellular space] <-> K+ [compartment u]. C1R06_Kbase.sbml_IEX_cpd00205[u]tr, no gene assigned.
- Phosphate [extracellular space] <-> Phosphate [compartment u]. C1R06_Kbase.sbml_IEX_cpd00009[u]tr, no gene assigned.
- Sucrose [extracellular space] <-> Sucrose [compartment u]. C1R06_Kbase.sbml_IEX_cpd00076[u]tr, no gene assigned.
- ethanesulfonate [extracellular space] <-> ethanesulfonate [compartment u]. C1R06_Kbase.sbml_IEX_cpd11579[u]tr, no gene assigned.
- Dulcose [extracellular space] <-> Dulcose [compartment u]. C1R06_Kbase.sbml_IEX_cpd01171[u]tr, no gene assigned.
- Taurine [extracellular space] <-> Taurine [compartment u]. C1R06_Kbase.sbml_IEX_cpd00210[u]tr, no gene assigned.
- N Acetyl D glucosamine [extracellular space] <-> N-Acetyl-D-glucosamine [compartment u]. C1R06_Kbase.sbml_IEX_cpd00122[u]tr, no gene assigned.
- Ursin [extracellular space] <-> Ursin [compartment u]. C1R06_Kbase.sbml_IEX_cpd03696[u]tr, no gene assigned.
- XAN [extracellular space] <-> XAN [compartment u]. C1R06_Kbase.sbml_IEX_cpd00309[u]tr, no gene assigned.
- Allantoin [extracellular space] <-> Allantoin [compartment u]. C1R06_Kbase.sbml_IEX_cpd01092[u]tr, no gene assigned.
- Sorbitol [extracellular space] <-> Sorbitol [compartment u]. C1R06_Kbase.sbml_IEX_cpd00588[u]tr, no gene assigned.
- Cytosine [extracellular space] <-> Cytosine [compartment u]. C1R06_Kbase.sbml_IEX_cpd00307[u]tr, no gene assigned.
- L Malate [extracellular space] <-> L-Malate [compartment u]. C1R06_Kbase.sbml_IEX_cpd00130[u]tr, no gene assigned.
- D Mannose [extracellular space] <-> D-Mannose [compartment u]. C1R06_Kbase.sbml_IEX_cpd00138[u]tr, no gene assigned.
- Acetoacetate [extracellular space] <-> Acetoacetate [compartment u]. C1R06_Kbase.sbml_IEX_cpd00142[u]tr, no gene assigned.
- Butyrate [extracellular space] <-> Butyrate [compartment u]. C1R06_Kbase.sbml_IEX_cpd00211[u]tr, no gene assigned.
- Isethionate [extracellular space] <-> Isethionate [compartment u]. C1R06_Kbase.sbml_IEX_cpd03048[u]tr, no gene assigned.
- butanesulfonate [extracellular space] <-> butanesulfonate [compartment u]. C1R06_Kbase.sbml_IEX_cpd11596[u]tr, no gene assigned.
- BET [extracellular space] <-> BET [compartment u]. C1R06_Kbase.sbml_IEX_cpd00540[u]tr, no gene assigned.
- Phosphonate [extracellular space] <-> Phosphonate [compartment u]. C1R06_Kbase.sbml_IEX_cpd04099[u]tr, no gene assigned.
- Guanosine [extracellular space] <-> Guanosine [compartment u]. C1R06_Kbase.sbml_IEX_cpd00311[u]tr, no gene assigned.
- 2 Oxoglutarate [extracellular space] <-> 2-Oxoglutarate [compartment u]. C1R06_Kbase.sbml_IEX_cpd00024[u]tr, no gene assigned.
- L Cysteate [extracellular space] <-> L-Cysteate [compartment u]. C1R06_Kbase.sbml_IEX_cpd00395[u]tr, no gene assigned.
- MOPS [extracellular space] <-> MOPS [compartment u]. C1R06_Kbase.sbml_IEX_cpd11575[u]tr, no gene assigned.
- TRHL [extracellular space] <-> TRHL [compartment u]. C1R06_Kbase.sbml_IEX_cpd00794[u]tr, no gene assigned.
- Sulfoacetate [extracellular space] <-> Sulfoacetate [compartment u]. C1R06_Kbase.sbml_IEX_cpd09878[u]tr, no gene assigned.
- O2 [extracellular space] <-> O2 [compartment u]. C1R06_Kbase.sbml_IEX_cpd00007[u]tr, no gene assigned.
- Choline [extracellular space] <-> Choline [compartment u]. C1R06_Kbase.sbml_IEX_cpd00098[u]tr, no gene assigned.
- methanesulfonate [extracellular space] <-> methanesulfonate [compartment u]. C1R06_Kbase.sbml_IEX_cpd08023[u]tr, no gene assigned.
- Uracil [extracellular space] <-> Uracil [compartment u]. C1R06_Kbase.sbml_IEX_cpd00092[u]tr, no gene assigned.
- CO2 [extracellular space] <-> CO2 [compartment u]. C1R06_Kbase.sbml_IEX_cpd00011[u]tr, no gene assigned.
- Adenine [extracellular space] <-> Adenine [compartment u]. C1R06_Kbase.sbml_IEX_cpd00128[u]tr, no gene assigned.
- Ciliatine [extracellular space] <-> Ciliatine [compartment u]. C1R06_Kbase.sbml_IEX_cpd02233[u]tr, no gene assigned.
- Ala [extracellular space] <-> Ala-Ala [compartment u]. C1R06_Kbase.sbml_IEX_cpd00731[u]tr, no gene assigned.
- Li plus [extracellular space] <-> LITHIUM ION [compartment u]. C1R06_Kbase.sbml_IEX_cpd27384[u]tr, no gene assigned.

Subsystem: Transport, intercellular